Propanoate metabolism in Enterococcus faecalis WH257
Subsystem of AGORA2 Enterococcus faecalis WH257, a genome-scale metabolic model of Enterococcus faecalis WH257, version 2.01. It holds 4 reactions and 4 genes.

1. Acetoacetyl Coenzyme A:Acetate Coa-Transferase (AACOAT), EC 6.2.1.16
   Acetoacetate + ATP + Coenzyme A => Acetoacetyl-CoA + AMP + Diphosphate  (cytosol)
   Genes: unknown gene and UCU_RS04870
   Rhea 16120; KEGG R01357; MetaNetX MNXR95136

2. 2-Oxobutanoate formate lyase (OBTFL), EC 2.3.1.54
   2-Oxobutanoate + Coenzyme A => Formate + Propanoyl-CoA  (cytosol)
   Genes: UCU_RS10200
   MetaNetX MNXR3938

3. Phosphate acetyltransferase (PTA2), EC 2.3.1.8
   hydrogenphosphate + Propanoyl-CoA => Coenzyme A + Propanoyl phosphate  (cytosol)
   Genes: UCU_RS06730
   MetaNetX MNXR4501

4. Propionate kinase (PPAKr), EC 2.7.2.1
   ADP + Propanoyl phosphate <=> ATP + Propionate  (cytosol)
   Genes: UCU_RS11850
   MetaNetX MNXR4375